One subsystem of AGORA2 Streptococcus mutans GS 5, a genome-scale metabolic model of Streptococcus mutans GS 5, version 2.01: 14 reactions and 19 genes.

1. N-Acetylglucosamine Kinase, EC 2.7.1.59
   N-acetyl-D-glucosamine + ATP => N-acetyl-D-glucosamine 6-phosphate(2-) + ADP + H+  (cytosol)

2. Phosphoacetylglucosamine Mutase, EC 5.4.2.3
   N-acetyl-D-glucosamine 6-phosphate(2-) <=> N-Acetyl-D-glucosamine 1-phosphate  (cytosol)
   Genes: SMUGS5_RS05535 or WP_002279728.1

3. UDP-N-Acetylglucosamine Diphosphorylase, EC 2.7.7.23
   N-Acetyl-D-glucosamine 1-phosphate + H+ + UTP => Diphosphate + UDP-N-acetyl-alpha-D-glucosamine(2-)  (cytosol)
   Genes: 1198676.3.1496_5_4.peg

4. UDP-N-acetylglucosamine 2-epimerase, EC 5.1.3.14
   UDP-N-acetyl-alpha-D-glucosamine(2-) <=> UDP-N-acetyl-D-mannosamine  (cytosol)
   Genes: wecB [WP_002263104.1] or SMUGS5_RS06445

5. beta-1,4-N-acetylmannosaminyltransferase, EC 2.4.1.187
   UDP-N-acetyl-D-mannosamine + Undecaprenyl diphospho N-acetyl-glucosamine <=> N-Acetyl-beta-D-mannosaminyl-1,4-N-acetyl-D- glucosaminyldiphosphoundecaprenol + H+ + UDP  (cytosol)

6. UDP-N-acetyl-D-glucosamine 2-epimerase (Hydrolysis), EC 3.2.1.183, 5.1.3.14, 5.1.3.7
   H2O + UDP-N-acetyl-alpha-D-glucosamine(2-) <=> N-acetyl-D-mannosamine + H+ + UDP  (cytosol)
   Genes: SMUGS5_RS06445 or wecB [WP_002263104.1]

7. N-acetylneuraminate synthase, EC 2.5.1.56, 4.1.3.19
   N-acetyl-D-mannosamine + H2O + Phosphoenolpyruvate => N-acetylneuraminate + phosphate  (cytosol)
   Genes: WP_002279827.1

8. UDP-N-Acetylglucosamine 4-Epimerase, EC 5.1.3.7
   UDP-N-acetyl-alpha-D-glucosamine(2-) <=> UDP-N-acetyl-D-galactosamine(2-)  (cytosol)
   Genes: SMUGS5_RS04030 or pgfE [WP_002279936.1] or WP_002262881.1 or SMUGS5_RS09360

9. UDP-N-acetylglucosamine 1-carboxyvinyltransferase (EC 2.5.1.7)
   Phosphoenolpyruvate + UDP-N-acetyl-alpha-D-glucosamine(2-) <=> phosphate + UDP-N-acetyl-3-O-(1-carboxyvinyl)-D-glucosamine  (cytosol)
   Genes: WP_002262980.1 or WP_002273074.1 or SMUGS5_RS06860 or SMUGS5_RS07075

10. N-Acetylglucosamine-6-Phosphate Deacetylase, EC 3.5.1.25
   N-acetyl-D-glucosamine 6-phosphate(2-) + H2O => Acetate + D-Glucosamine 6-phosphate  (cytosol)
   Genes: WP_019323086.1 or SMUGS5_RS01985

11. Glucosamine-6-Phosphate Deaminase, EC 3.5.99.6
   D-Glucosamine 6-phosphate + H2O => D-Fructose 6-phosphate + Ammonium  (cytosol)
   Genes: SMUGS5_RS02880 or nagB [WP_002261905.1]

12. Glutamine-Fructose-6-Phosphate Transaminase, EC 2.6.1.16
   D-Fructose 6-phosphate + L-glutamine => D-Glucosamine 6-phosphate + L-glutamate  (cytosol)
   Genes: 1198676.3.1075.peg

13. N-Acetylneuraminate 9-Phosphate Pyruvate-Lyase (Pyruvate-Phosphorylating), EC 2.5.1.57
   N-acetyl-D-mannosamine 6-phosphate(2-) + H2O + Phosphoenolpyruvate => N-Acetylneuraminate 9-phosphate + phosphate  (cytosol)
   Genes: WP_002279827.1

14. UDPglucosamine 4-epimerase
   UDP-glucosamine <=> UDP-galactosamine  (cytosol)
   Genes: WP_002262881.1 or SMUGS5_RS09360 or SMUGS5_RS04030 or pgfE [WP_002279936.1]

Genes: SMUGS5_RS05535, WP_002279728.1, WP_002279827.1, WP_019323086.1, SMUGS5_RS01985, WP_002262881.1, SMUGS5_RS09360, SMUGS5_RS04030, pgfE, SMUGS5_RS02880, nagB, 1198676.3.1075.peg, wecB, SMUGS5_RS06445, WP_002262980.1, WP_002273074.1, SMUGS5_RS06860, SMUGS5_RS07075, 1198676.3.1496_5_4.peg

Subsystem: Aminosugar metabolism